A KEGG organism pathway
Organism: Acinetobacter baumannii 1656-2 (Prokaryotes > Bacteria > other Gammaproteobacteria > Acinetobacter)
Genes are placed on KEGG's reference pathway by orthology. The organism may not use every step.

[Reaction sequence 1 (genes listed for only part of it)]
(1) Sulfate => Adenylyl sulfate. ATP + Sulfate <=> Diphosphate + Adenylyl sulfate (R00529, EC 2.7.7.4). Catalysed by sulfate adenylyltransferase subunit 1: ABK1_0987; sulfate adenylyltransferase subunit 2: ABK1_0986.
(2) Adenylyl sulfate => 3'-Phosphoadenylyl sulfate. Reaction R00509. No gene is listed for this step.
(3) 3'-Phosphoadenylyl sulfate => Sulfite. Thioredoxin + 3'-Phosphoadenylyl sulfate <=> Thioredoxin disulfide + Sulfite + Adenosine 3',5'-bisphosphate (R02021, EC 1.8.4.8). Catalysed by phosphoadenosine phosphosulfate reductase: ABK1_3077.
(4) Sulfite => Hydrogen sulfide. Hydrogen sulfide + 3 NADP+ + 3 H2O <=> Sulfite + 3 NADPH + 3 H+ (R00858, EC 1.8.1.2). Catalysed by sulfite reductase (NADPH) flavoprotein alpha-component: ABK1_3103; sulfite reductase (NADPH) hemoprotein beta-component: ABK1_3147.

[Further reactions]
  Hydrogen sulfide => L-Cysteine. O-Acetyl-L-serine + Hydrogen sulfide <=> L-Cysteine + Acetate (R00897, EC 2.5.1.47). Catalysed by cysteine synthase: ABK1_0205.

The pathway described above: Sulfur cycle - Acinetobacter baumannii 1656-2
KEGG pathway abx01320
Class: Pathway map

[Modules complete in this genome]
  Cysteine biosynthesis, serine => cysteine (M00021)
